Organism: Homo sapiens

Associated metabolites:
PA(20:5(5Z,8Z,11Z,14Z,16E)-OH(18)/24:0); PA(20:5(5Z,8Z,11Z,14Z,16E)-OH(18)/24:1(15Z)); PA(20:5(5Z,8Z,11Z,14Z,16E)-OH(18)/2:0); PA(20:5(5Z,8Z,11Z,14Z,16E)-OH(18)/8:0); PA(20:5(5Z,8Z,11Z,14Z,16E)-OH(18)/a-13:0); PA(20:5(5Z,8Z,11Z,14Z,16E)-OH(18)/a-15:0); PA(20:5(5Z,8Z,11Z,14Z,16E)-OH(18)/a-17:0); PA(20:5(5Z,8Z,11Z,14Z,16E)-OH(18)/a-21:0); PA(20:5(5Z,8Z,11Z,14Z,16E)-OH(18)/a-25:0); PA(20:5(5Z,8Z,11Z,14Z,16E)-OH(18)/i-12:0); PA(20:5(5Z,8Z,11Z,14Z,16E)-OH(18)/i-13:0); PA(20:5(5Z,8Z,11Z,14Z,16E)-OH(18)/i-14:0); PA(20:5(5Z,8Z,11Z,14Z,16E)-OH(18)/i-15:0); PA(20:5(5Z,8Z,11Z,14Z,16E)-OH(18)/i-16:0); PA(20:5(5Z,8Z,11Z,14Z,16E)-OH(18)/i-17:0); PA(20:5(5Z,8Z,11Z,14Z,16E)-OH(18)/i-18:0); PA(20:5(5Z,8Z,11Z,14Z,16E)-OH(18)/i-19:0); PA(20:5(5Z,8Z,11Z,14Z,16E)-OH(18)/i-20:0); PA(20:5(5Z,8Z,11Z,14Z,16E)-OH(18)/i-21:0); PA(20:5(5Z,8Z,11Z,14Z,16E)-OH(18)/i-22:0); PA(20:5(5Z,8Z,11Z,14Z,16E)-OH(18)/i-24:0); PA(20:5(5Z,8Z,11Z,14Z,16E)-OH(18)/P-16:0); PA(20:5(5Z,8Z,11Z,14Z,16E)-OH(18R)/10:0); PA(20:5(5Z,8Z,11Z,14Z,16E)-OH(18R)/12:0); PA(20:5(5Z,8Z,11Z,14Z,16E)-OH(18R)/13:0); PA(20:5(5Z,8Z,11Z,14Z,16E)-OH(18R)/14:0); PA(20:5(5Z,8Z,11Z,14Z,16E)-OH(18R)/14:1(9Z)); PA(20:5(5Z,8Z,11Z,14Z,16E)-OH(18R)/15:0); PA(20:5(5Z,8Z,11Z,14Z,16E)-OH(18R)/16:0); PA(20:5(5Z,8Z,11Z,14Z,16E)-OH(18R)/16:1(9Z)); PA(20:5(5Z,8Z,11Z,14Z,16E)-OH(18R)/17:0); PA(20:5(5Z,8Z,11Z,14Z,16E)-OH(18R)/18:0); PA(20:5(5Z,8Z,11Z,14Z,16E)-OH(18R)/18:1(11Z)); PA(20:5(5Z,8Z,11Z,14Z,16E)-OH(18R)/18:1(9Z)); PA(20:5(5Z,8Z,11Z,14Z,16E)-OH(18R)/18:2(9Z,11Z)); PA(20:5(5Z,8Z,11Z,14Z,16E)-OH(18R)/18:2(9Z,12Z)); PA(20:5(5Z,8Z,11Z,14Z,16E)-OH(18R)/18:3(6Z,9Z,12Z)); PA(20:5(5Z,8Z,11Z,14Z,16E)-OH(18R)/18:3(9Z,12Z,15Z)); PA(20:5(5Z,8Z,11Z,14Z,16E)-OH(18R)/18:4(6Z,9Z,12Z,15Z)); PA(20:5(5Z,8Z,11Z,14Z,16E)-OH(18R)/19:0); PA(20:5(5Z,8Z,11Z,14Z,16E)-OH(18R)/19:2(10Z,13Z)); PA(20:5(5Z,8Z,11Z,14Z,16E)-OH(18R)/20:0); PA(20:5(5Z,8Z,11Z,14Z,16E)-OH(18R)/20:1(11Z)); PA(20:5(5Z,8Z,11Z,14Z,16E)-OH(18R)/20:2(11Z,14Z)); PA(20:5(5Z,8Z,11Z,14Z,16E)-OH(18R)/20:3(5Z,8Z,11Z)); PA(20:5(5Z,8Z,11Z,14Z,16E)-OH(18R)/20:3(8Z,11Z,14Z)); PA(20:5(5Z,8Z,11Z,14Z,16E)-OH(18R)/20:4(5Z,8Z,11Z,14Z)); PA(20:5(5Z,8Z,11Z,14Z,16E)-OH(18R)/20:4(8Z,11Z,14Z,17Z)); PA(20:5(5Z,8Z,11Z,14Z,16E)-OH(18R)/20:5(5Z,8Z,11Z,14Z,17Z)); PA(20:5(5Z,8Z,11Z,14Z,16E)-OH(18R)/21:0); PA(20:5(5Z,8Z,11Z,14Z,16E)-OH(18R)/22:0); PA(20:5(5Z,8Z,11Z,14Z,16E)-OH(18R)/22:1(13Z)); PA(20:5(5Z,8Z,11Z,14Z,16E)-OH(18R)/22:2(13Z,16Z)); PA(20:5(5Z,8Z,11Z,14Z,16E)-OH(18R)/22:4(7Z,10Z,13Z,16Z)); PA(20:5(5Z,8Z,11Z,14Z,16E)-OH(18R)/22:5(4Z,7Z,10Z,13Z,16Z)); PA(20:5(5Z,8Z,11Z,14Z,16E)-OH(18R)/22:5(7Z,10Z,13Z,16Z,19Z)); PA(20:5(5Z,8Z,11Z,14Z,16E)-OH(18R)/22:6(4Z,7Z,10Z,13Z,16Z,19Z)); PA(20:5(5Z,8Z,11Z,14Z,16E)-OH(18R)/24:0); PA(20:5(5Z,8Z,11Z,14Z,16E)-OH(18R)/24:1(15Z)); PA(20:5(5Z,8Z,11Z,14Z,16E)-OH(18R)/2:0); PA(20:5(5Z,8Z,11Z,14Z,16E)-OH(18R)/8:0); PA(20:5(5Z,8Z,11Z,14Z,16E)-OH(18R)/a-13:0); PA(20:5(5Z,8Z,11Z,14Z,16E)-OH(18R)/a-15:0); PA(20:5(5Z,8Z,11Z,14Z,16E)-OH(18R)/a-17:0); PA(20:5(5Z,8Z,11Z,14Z,16E)-OH(18R)/a-21:0); PA(20:5(5Z,8Z,11Z,14Z,16E)-OH(18R)/a-25:0); PA(20:5(5Z,8Z,11Z,14Z,16E)-OH(18R)/i-12:0); PA(20:5(5Z,8Z,11Z,14Z,16E)-OH(18R)/i-13:0); PA(20:5(5Z,8Z,11Z,14Z,16E)-OH(18R)/i-14:0); PA(20:5(5Z,8Z,11Z,14Z,16E)-OH(18R)/i-15:0); PA(20:5(5Z,8Z,11Z,14Z,16E)-OH(18R)/i-16:0); PA(20:5(5Z,8Z,11Z,14Z,16E)-OH(18R)/i-17:0); PA(20:5(5Z,8Z,11Z,14Z,16E)-OH(18R)/i-18:0); PA(20:5(5Z,8Z,11Z,14Z,16E)-OH(18R)/i-19:0); PA(20:5(5Z,8Z,11Z,14Z,16E)-OH(18R)/i-20:0); PA(20:5(5Z,8Z,11Z,14Z,16E)-OH(18R)/i-21:0); PA(20:5(5Z,8Z,11Z,14Z,16E)-OH(18R)/i-22:0); PA(20:5(5Z,8Z,11Z,14Z,16E)-OH(18R)/i-24:0); PA(20:5(5Z,8Z,11Z,14Z,16E)-OH(18R)/P-16:0); PA(20:5(5Z,8Z,11Z,14Z,17Z)/14:0); PA(20:5(5Z,8Z,11Z,14Z,17Z)/14:1(9Z)); PA(20:5(5Z,8Z,11Z,14Z,17Z)/15:0); PA(20:5(5Z,8Z,11Z,14Z,17Z)/16:0); PA(20:5(5Z,8Z,11Z,14Z,17Z)/16:1(9Z)); PA(20:5(5Z,8Z,11Z,14Z,17Z)/18:0); PA(20:5(5Z,8Z,11Z,14Z,17Z)/18:1(11Z)); PA(20:5(5Z,8Z,11Z,14Z,17Z)/18:1(12Z)-2OH(9,10)); PA(20:5(5Z,8Z,11Z,14Z,17Z)/18:1(12Z)-O(9S,10R)); PA(20:5(5Z,8Z,11Z,14Z,17Z)/18:1(9Z)); PA(20:5(5Z,8Z,11Z,14Z,17Z)/18:1(9Z)-O(12,13)); PA(20:5(5Z,8Z,11Z,14Z,17Z)/18:2(10E,12Z)+=O(9)); PA(20:5(5Z,8Z,11Z,14Z,17Z)/18:2(9Z,11E)+=O(13)); PA(20:5(5Z,8Z,11Z,14Z,17Z)/18:2(9Z,12Z)); PA(20:5(5Z,8Z,11Z,14Z,17Z)/18:3(10,12,15)-OH(9)); PA(20:5(5Z,8Z,11Z,14Z,17Z)/18:3(6Z,9Z,12Z)); PA(20:5(5Z,8Z,11Z,14Z,17Z)/18:3(9,11,15)-OH(13)); PA(20:5(5Z,8Z,11Z,14Z,17Z)/18:3(9Z,12Z,15Z)); PA(20:5(5Z,8Z,11Z,14Z,17Z)/18:4(6Z,9Z,12Z,15Z)); PA(20:5(5Z,8Z,11Z,14Z,17Z)/20:0); PA(20:5(5Z,8Z,11Z,14Z,17Z)/20:1(11Z)); PA(20:5(5Z,8Z,11Z,14Z,17Z)/20:2(11Z,14Z)); PA(20:5(5Z,8Z,11Z,14Z,17Z)/20:3(5Z,11Z,14Z)-O(8,9)); PA(20:5(5Z,8Z,11Z,14Z,17Z)/20:3(5Z,8Z,11Z)); PA(20:5(5Z,8Z,11Z,14Z,17Z)/20:3(5Z,8Z,11Z)-O(14R,15S)); PA(20:5(5Z,8Z,11Z,14Z,17Z)/20:3(5Z,8Z,14Z)-O(11S,12R)); PA(20:5(5Z,8Z,11Z,14Z,17Z)/20:3(6,8,11)-OH(5)); PA(20:5(5Z,8Z,11Z,14Z,17Z)/20:3(8Z,11Z,14Z)); PA(20:5(5Z,8Z,11Z,14Z,17Z)/20:3(8Z,11Z,14Z)-2OH(5,6)); PA(20:5(5Z,8Z,11Z,14Z,17Z)/20:3(8Z,11Z,14Z)-O(5,6)); PA(20:5(5Z,8Z,11Z,14Z,17Z)/20:4(5E,8Z,12Z,14Z)-OH(11R)); PA(20:5(5Z,8Z,11Z,14Z,17Z)/20:4(5Z,7E,11Z,14Z)-OH(9)); PA(20:5(5Z,8Z,11Z,14Z,17Z)/20:4(5Z,8Z,10E,14Z)-OH(12S)); PA(20:5(5Z,8Z,11Z,14Z,17Z)/20:4(5Z,8Z,11Z,13E)+=O(15)); PA(20:5(5Z,8Z,11Z,14Z,17Z)/20:4(5Z,8Z,11Z,13E)-OH(15S)); PA(20:5(5Z,8Z,11Z,14Z,17Z)/20:4(5Z,8Z,11Z,14Z)); PA(20:5(5Z,8Z,11Z,14Z,17Z)/20:4(5Z,8Z,11Z,14Z)-OH(16R)); PA(20:5(5Z,8Z,11Z,14Z,17Z)/20:4(5Z,8Z,11Z,14Z)-OH(17)); PA(20:5(5Z,8Z,11Z,14Z,17Z)/20:4(5Z,8Z,11Z,14Z)-OH(18R)); PA(20:5(5Z,8Z,11Z,14Z,17Z)/20:4(5Z,8Z,11Z,14Z)-OH(19S)); PA(20:5(5Z,8Z,11Z,14Z,17Z)/20:4(5Z,8Z,11Z,14Z)-OH(20)); PA(20:5(5Z,8Z,11Z,14Z,17Z)/20:4(6E,8Z,11Z,13E)-2OH(5S,15S)); PA(20:5(5Z,8Z,11Z,14Z,17Z)/20:4(6E,8Z,11Z,14Z)+=O(5)); PA(20:5(5Z,8Z,11Z,14Z,17Z)/20:4(6E,8Z,11Z,14Z)-OH(5S)); PA(20:5(5Z,8Z,11Z,14Z,17Z)/20:4(6Z,8E,10E,14Z)-2OH(5S,12R)); PA(20:5(5Z,8Z,11Z,14Z,17Z)/20:4(7E,9E,11Z,13E)-3OH(5S,6R,15S)); PA(20:5(5Z,8Z,11Z,14Z,17Z)/20:4(8Z,11Z,14Z,17Z)); PA(20:5(5Z,8Z,11Z,14Z,17Z)/20:4(8Z,11Z,14Z,17Z)-2OH(5S,6R)); PA(20:5(5Z,8Z,11Z,14Z,17Z)/20:5(5Z,8Z,10E,14Z,17Z)-OH(12)); PA(20:5(5Z,8Z,11Z,14Z,17Z)/20:5(5Z,8Z,11Z,14Z,16E)-OH(18)); PA(20:5(5Z,8Z,11Z,14Z,17Z)/20:5(5Z,8Z,11Z,14Z,16E)-OH(18R)); PA(20:5(5Z,8Z,11Z,14Z,17Z)/20:5(5Z,8Z,11Z,14Z,17Z)); PA(20:5(5Z,8Z,11Z,14Z,17Z)/20:5(6E,8Z,11Z,14Z,17Z)-OH(5)); PA(20:5(5Z,8Z,11Z,14Z,17Z)/20:5(7Z,9Z,11E,13E,17Z)-3OH(5,6,15)); PA(20:5(5Z,8Z,11Z,14Z,17Z)/22:0); PA(20:5(5Z,8Z,11Z,14Z,17Z)/22:1(13Z)); PA(20:5(5Z,8Z,11Z,14Z,17Z)/22:2(13Z,16Z)); PA(20:5(5Z,8Z,11Z,14Z,17Z)/22:4(7Z,10Z,13Z,16Z)); PA(20:5(5Z,8Z,11Z,14Z,17Z)/22:5(4Z,7Z,10Z,13Z,16Z)); PA(20:5(5Z,8Z,11Z,14Z,17Z)/22:5(4Z,7Z,10Z,13Z,19Z)-O(16,17)); PA(20:5(5Z,8Z,11Z,14Z,17Z)/22:5(7Z,10Z,13Z,16Z,19Z)); PA(20:5(5Z,8Z,11Z,14Z,17Z)/22:6(4Z,7Z,10Z,12E,16Z,19Z)-OH(14)); PA(20:5(5Z,8Z,11Z,14Z,17Z)/22:6(4Z,7Z,10Z,13E,15E,19Z)-OH(17)); PA(20:5(5Z,8Z,11Z,14Z,17Z)/22:6(4Z,7Z,10Z,13Z,16Z,19Z)); PA(20:5(5Z,8Z,11Z,14Z,17Z)/22:6(4Z,7Z,11E,13Z,15E,19Z)-2OH(10S,17)); PA(20:5(5Z,8Z,11Z,14Z,17Z)/22:6(4Z,8Z,10Z,13Z,16Z,19Z)-OH(7)); PA(20:5(5Z,8Z,11Z,14Z,17Z)/22:6(5Z,7Z,10Z,13Z,16Z,19Z)-OH(4)); PA(20:5(5Z,8Z,11Z,14Z,17Z)/22:6(5Z,8E,10Z,13Z,15E,19Z)-2OH(7S, 17S)); PA(20:5(5Z,8Z,11Z,14Z,17Z)/24:0); PA(20:5(5Z,8Z,11Z,14Z,17Z)/24:1(15Z)); PA(20:5(5Z,8Z,11Z,14Z,17Z)/5-iso PGF2VI); PA(20:5(5Z,8Z,11Z,14Z,17Z)/6 keto-PGF1alpha); PA(20:5(5Z,8Z,11Z,14Z,17Z)/LTE4); PA(20:5(5Z,8Z,11Z,14Z,17Z)/PGD1); PA(20:5(5Z,8Z,11Z,14Z,17Z)/PGD2); PA(20:5(5Z,8Z,11Z,14Z,17Z)/PGE1); PA(20:5(5Z,8Z,11Z,14Z,17Z)/PGE2); PA(20:5(5Z,8Z,11Z,14Z,17Z)/PGF1alpha); PA(20:5(5Z,8Z,11Z,14Z,17Z)/PGF2alpha); PA(20:5(5Z,8Z,11Z,14Z,17Z)/PGJ2); PA(20:5(5Z,8Z,11Z,14Z,17Z)/TXB2); PA(20:5(6E,8Z,11Z,14Z,17Z)-OH(5)/10:0); PA(20:5(6E,8Z,11Z,14Z,17Z)-OH(5)/12:0); PA(20:5(6E,8Z,11Z,14Z,17Z)-OH(5)/13:0); PA(20:5(6E,8Z,11Z,14Z,17Z)-OH(5)/14:0); PA(20:5(6E,8Z,11Z,14Z,17Z)-OH(5)/14:1(9Z)); PA(20:5(6E,8Z,11Z,14Z,17Z)-OH(5)/15:0); PA(20:5(6E,8Z,11Z,14Z,17Z)-OH(5)/16:0); PA(20:5(6E,8Z,11Z,14Z,17Z)-OH(5)/16:1(9Z)); PA(20:5(6E,8Z,11Z,14Z,17Z)-OH(5)/17:0); PA(20:5(6E,8Z,11Z,14Z,17Z)-OH(5)/18:0); PA(20:5(6E,8Z,11Z,14Z,17Z)-OH(5)/18:1(11Z)); PA(20:5(6E,8Z,11Z,14Z,17Z)-OH(5)/18:1(9Z)); PA(20:5(6E,8Z,11Z,14Z,17Z)-OH(5)/18:2(9Z,11Z)); PA(20:5(6E,8Z,11Z,14Z,17Z)-OH(5)/18:2(9Z,12Z)); PA(20:5(6E,8Z,11Z,14Z,17Z)-OH(5)/18:3(6Z,9Z,12Z)); PA(20:5(6E,8Z,11Z,14Z,17Z)-OH(5)/18:3(9Z,12Z,15Z)); PA(20:5(6E,8Z,11Z,14Z,17Z)-OH(5)/18:4(6Z,9Z,12Z,15Z)); PA(20:5(6E,8Z,11Z,14Z,17Z)-OH(5)/19:0); PA(20:5(6E,8Z,11Z,14Z,17Z)-OH(5)/19:2(10Z,13Z)); PA(20:5(6E,8Z,11Z,14Z,17Z)-OH(5)/20:0); PA(20:5(6E,8Z,11Z,14Z,17Z)-OH(5)/20:1(11Z)); PA(20:5(6E,8Z,11Z,14Z,17Z)-OH(5)/20:2(11Z,14Z)); PA(20:5(6E,8Z,11Z,14Z,17Z)-OH(5)/20:3(5Z,8Z,11Z)); PA(20:5(6E,8Z,11Z,14Z,17Z)-OH(5)/20:3(8Z,11Z,14Z)); PA(20:5(6E,8Z,11Z,14Z,17Z)-OH(5)/20:4(5Z,8Z,11Z,14Z)); PA(20:5(6E,8Z,11Z,14Z,17Z)-OH(5)/20:4(8Z,11Z,14Z,17Z)); PA(20:5(6E,8Z,11Z,14Z,17Z)-OH(5)/20:5(5Z,8Z,11Z,14Z,17Z)); PA(20:5(6E,8Z,11Z,14Z,17Z)-OH(5)/21:0); PA(20:5(6E,8Z,11Z,14Z,17Z)-OH(5)/22:0); PA(20:5(6E,8Z,11Z,14Z,17Z)-OH(5)/22:1(13Z)); PA(20:5(6E,8Z,11Z,14Z,17Z)-OH(5)/22:2(13Z,16Z)); PA(20:5(6E,8Z,11Z,14Z,17Z)-OH(5)/22:4(7Z,10Z,13Z,16Z)); PA(20:5(6E,8Z,11Z,14Z,17Z)-OH(5)/22:5(4Z,7Z,10Z,13Z,16Z)); PA(20:5(6E,8Z,11Z,14Z,17Z)-OH(5)/22:5(7Z,10Z,13Z,16Z,19Z)); PA(20:5(6E,8Z,11Z,14Z,17Z)-OH(5)/22:6(4Z,7Z,10Z,13Z,16Z,19Z)); PA(20:5(6E,8Z,11Z,14Z,17Z)-OH(5)/24:0); PA(20:5(6E,8Z,11Z,14Z,17Z)-OH(5)/24:1(15Z)); PA(20:5(6E,8Z,11Z,14Z,17Z)-OH(5)/2:0); PA(20:5(6E,8Z,11Z,14Z,17Z)-OH(5)/8:0); PA(20:5(6E,8Z,11Z,14Z,17Z)-OH(5)/a-13:0); PA(20:5(6E,8Z,11Z,14Z,17Z)-OH(5)/a-15:0); PA(20:5(6E,8Z,11Z,14Z,17Z)-OH(5)/a-17:0); PA(20:5(6E,8Z,11Z,14Z,17Z)-OH(5)/a-21:0); PA(20:5(6E,8Z,11Z,14Z,17Z)-OH(5)/a-25:0); PA(20:5(6E,8Z,11Z,14Z,17Z)-OH(5)/i-12:0); PA(20:5(6E,8Z,11Z,14Z,17Z)-OH(5)/i-13:0); PA(20:5(6E,8Z,11Z,14Z,17Z)-OH(5)/i-14:0); PA(20:5(6E,8Z,11Z,14Z,17Z)-OH(5)/i-15:0); PA(20:5(6E,8Z,11Z,14Z,17Z)-OH(5)/i-16:0); PA(20:5(6E,8Z,11Z,14Z,17Z)-OH(5)/i-17:0); PA(20:5(6E,8Z,11Z,14Z,17Z)-OH(5)/i-18:0); PA(20:5(6E,8Z,11Z,14Z,17Z)-OH(5)/i-19:0); PA(20:5(6E,8Z,11Z,14Z,17Z)-OH(5)/i-20:0); PA(20:5(6E,8Z,11Z,14Z,17Z)-OH(5)/i-21:0); PA(20:5(6E,8Z,11Z,14Z,17Z)-OH(5)/i-22:0); PA(20:5(6E,8Z,11Z,14Z,17Z)-OH(5)/i-24:0); PA(20:5(6E,8Z,11Z,14Z,17Z)-OH(5)/P-16:0); PA(20:5(7Z,9Z,11E,13E,17Z)-3OH(5,6,15)/10:0); PA(20:5(7Z,9Z,11E,13E,17Z)-3OH(5,6,15)/12:0); PA(20:5(7Z,9Z,11E,13E,17Z)-3OH(5,6,15)/13:0); PA(20:5(7Z,9Z,11E,13E,17Z)-3OH(5,6,15)/14:0); PA(20:5(7Z,9Z,11E,13E,17Z)-3OH(5,6,15)/14:1(9Z)); PA(20:5(7Z,9Z,11E,13E,17Z)-3OH(5,6,15)/15:0); PA(20:5(7Z,9Z,11E,13E,17Z)-3OH(5,6,15)/16:0); PA(20:5(7Z,9Z,11E,13E,17Z)-3OH(5,6,15)/16:1(9Z)); PA(20:5(7Z,9Z,11E,13E,17Z)-3OH(5,6,15)/17:0); PA(20:5(7Z,9Z,11E,13E,17Z)-3OH(5,6,15)/18:0); PA(20:5(7Z,9Z,11E,13E,17Z)-3OH(5,6,15)/18:1(11Z)); PA(20:5(7Z,9Z,11E,13E,17Z)-3OH(5,6,15)/18:1(9Z)); PA(20:5(7Z,9Z,11E,13E,17Z)-3OH(5,6,15)/18:2(9Z,11Z)); PA(20:5(7Z,9Z,11E,13E,17Z)-3OH(5,6,15)/18:2(9Z,12Z)); PA(20:5(7Z,9Z,11E,13E,17Z)-3OH(5,6,15)/18:3(6Z,9Z,12Z)); PA(20:5(7Z,9Z,11E,13E,17Z)-3OH(5,6,15)/18:3(9Z,12Z,15Z)); PA(20:5(7Z,9Z,11E,13E,17Z)-3OH(5,6,15)/18:4(6Z,9Z,12Z,15Z)); PA(20:5(7Z,9Z,11E,13E,17Z)-3OH(5,6,15)/19:0); PA(20:5(7Z,9Z,11E,13E,17Z)-3OH(5,6,15)/19:2(10Z,13Z)); PA(20:5(7Z,9Z,11E,13E,17Z)-3OH(5,6,15)/20:0); PA(20:5(7Z,9Z,11E,13E,17Z)-3OH(5,6,15)/20:1(11Z)); PA(20:5(7Z,9Z,11E,13E,17Z)-3OH(5,6,15)/20:2(11Z,14Z)); PA(20:5(7Z,9Z,11E,13E,17Z)-3OH(5,6,15)/20:3(5Z,8Z,11Z)); PA(20:5(7Z,9Z,11E,13E,17Z)-3OH(5,6,15)/20:3(8Z,11Z,14Z)); PA(20:5(7Z,9Z,11E,13E,17Z)-3OH(5,6,15)/20:4(5Z,8Z,11Z,14Z)); PA(20:5(7Z,9Z,11E,13E,17Z)-3OH(5,6,15)/20:4(8Z,11Z,14Z,17Z)); PA(20:5(7Z,9Z,11E,13E,17Z)-3OH(5,6,15)/20:5(5Z,8Z,11Z,14Z,17Z)); PA(20:5(7Z,9Z,11E,13E,17Z)-3OH(5,6,15)/21:0); PA(20:5(7Z,9Z,11E,13E,17Z)-3OH(5,6,15)/22:0); PA(20:5(7Z,9Z,11E,13E,17Z)-3OH(5,6,15)/22:1(13Z)); PA(20:5(7Z,9Z,11E,13E,17Z)-3OH(5,6,15)/22:2(13Z,16Z)); PA(20:5(7Z,9Z,11E,13E,17Z)-3OH(5,6,15)/22:4(7Z,10Z,13Z,16Z)); PA(20:5(7Z,9Z,11E,13E,17Z)-3OH(5,6,15)/22:5(4Z,7Z,10Z,13Z,16Z)); PA(20:5(7Z,9Z,11E,13E,17Z)-3OH(5,6,15)/22:5(7Z,10Z,13Z,16Z,19Z)); PA(20:5(7Z,9Z,11E,13E,17Z)-3OH(5,6,15)/22:6(4Z,7Z,10Z,13Z,16Z,19Z)); PA(20:5(7Z,9Z,11E,13E,17Z)-3OH(5,6,15)/24:0); PA(20:5(7Z,9Z,11E,13E,17Z)-3OH(5,6,15)/24:1(15Z)); PA(20:5(7Z,9Z,11E,13E,17Z)-3OH(5,6,15)/2:0); PA(20:5(7Z,9Z,11E,13E,17Z)-3OH(5,6,15)/8:0); PA(20:5(7Z,9Z,11E,13E,17Z)-3OH(5,6,15)/a-13:0); PA(20:5(7Z,9Z,11E,13E,17Z)-3OH(5,6,15)/a-15:0); PA(20:5(7Z,9Z,11E,13E,17Z)-3OH(5,6,15)/a-17:0); PA(20:5(7Z,9Z,11E,13E,17Z)-3OH(5,6,15)/a-21:0); PA(20:5(7Z,9Z,11E,13E,17Z)-3OH(5,6,15)/a-25:0); PA(20:5(7Z,9Z,11E,13E,17Z)-3OH(5,6,15)/i-12:0); PA(20:5(7Z,9Z,11E,13E,17Z)-3OH(5,6,15)/i-13:0); PA(20:5(7Z,9Z,11E,13E,17Z)-3OH(5,6,15)/i-14:0); PA(20:5(7Z,9Z,11E,13E,17Z)-3OH(5,6,15)/i-15:0); PA(20:5(7Z,9Z,11E,13E,17Z)-3OH(5,6,15)/i-16:0); PA(20:5(7Z,9Z,11E,13E,17Z)-3OH(5,6,15)/i-17:0); PA(20:5(7Z,9Z,11E,13E,17Z)-3OH(5,6,15)/i-18:0); PA(20:5(7Z,9Z,11E,13E,17Z)-3OH(5,6,15)/i-19:0); PA(20:5(7Z,9Z,11E,13E,17Z)-3OH(5,6,15)/i-20:0); PA(20:5(7Z,9Z,11E,13E,17Z)-3OH(5,6,15)/i-21:0); PA(20:5(7Z,9Z,11E,13E,17Z)-3OH(5,6,15)/i-22:0); PA(20:5(7Z,9Z,11E,13E,17Z)-3OH(5,6,15)/i-24:0); PA(20:5(7Z,9Z,11E,13E,17Z)-3OH(5,6,15)/P-16:0); PA(21:0/10:0); PA(21:0/12:0); PA(21:0/13:0); PA(21:0/14:0); PA(21:0/15:0); PA(21:0/16:0); PA(21:0/17:0); PA(21:0/18:0); PA(21:0/18:1(12Z)-2OH(9,10)); PA(21:0/18:1(12Z)-O(9S,10R)); PA(21:0/18:1(9Z)-O(12,13)); PA(21:0/18:2(10E,12Z)+=O(9)); PA(21:0/18:2(9Z,11E)+=O(13)); PA(21:0/18:3(10,12,15)-OH(9)); PA(21:0/18:3(9,11,15)-OH(13)); PA(21:0/19:0); PA(21:0/20:0); PA(21:0/20:3(5Z,11Z,14Z)-O(8,9)); PA(21:0/20:3(5Z,8Z,11Z)-O(14R,15S)); PA(21:0/20:3(5Z,8Z,14Z)-O(11S,12R)); PA(21:0/20:3(6,8,11)-OH(5)); PA(21:0/20:3(8Z,11Z,14Z)-2OH(5,6)); PA(21:0/20:3(8Z,11Z,14Z)-O(5,6)); PA(21:0/20:4(5E,8Z,12Z,14Z)-OH(11R)); PA(21:0/20:4(5Z,7E,11Z,14Z)-OH(9)); PA(21:0/20:4(5Z,8Z,10E,14Z)-OH(12S)); PA(21:0/20:4(5Z,8Z,11Z,13E)+=O(15)); PA(21:0/20:4(5Z,8Z,11Z,13E)-OH(15S)); PA(21:0/20:4(5Z,8Z,11Z,14Z)-OH(16R)); PA(21:0/20:4(5Z,8Z,11Z,14Z)-OH(17)); PA(21:0/20:4(5Z,8Z,11Z,14Z)-OH(18R)); PA(21:0/20:4(5Z,8Z,11Z,14Z)-OH(19S)); PA(21:0/20:4(5Z,8Z,11Z,14Z)-OH(20)); PA(21:0/20:4(6E,8Z,11Z,13E)-2OH(5S,15S)); PA(21:0/20:4(6E,8Z,11Z,14Z)+=O(5)); PA(21:0/20:4(6E,8Z,11Z,14Z)-OH(5S)); PA(21:0/20:4(6Z,8E,10E,14Z)-2OH(5S,12R)); PA(21:0/20:4(7E,9E,11Z,13E)-3OH(5S,6R,15S)); PA(21:0/20:4(8Z,11Z,14Z,17Z)-2OH(5S,6R)); PA(21:0/20:5(5Z,8Z,10E,14Z,17Z)-OH(12)); PA(21:0/20:5(5Z,8Z,11Z,14Z,16E)-OH(18)); PA(21:0/20:5(5Z,8Z,11Z,14Z,16E)-OH(18R)); PA(21:0/20:5(6E,8Z,11Z,14Z,17Z)-OH(5)); PA(21:0/20:5(7Z,9Z,11E,13E,17Z)-3OH(5,6,15)); PA(21:0/21:0); PA(21:0/22:0); PA(21:0/22:5(4Z,7Z,10Z,13Z,19Z)-O(16,17)); PA(21:0/22:6(4Z,7Z,10Z,12E,16Z,19Z)-OH(14)); PA(21:0/22:6(4Z,7Z,11E,13Z,15E,19Z)-2OH(10S,17)); PA(21:0/22:6(4Z,8Z,10Z,13Z,16Z,19Z)-OH(7)); PA(21:0/22:6(5Z,7Z,10Z,13Z,16Z,19Z)-OH(4)); PA(21:0/22:6(5Z,8E,10Z,13Z,15E,19Z)-2OH(7S, 17S)); PA(21:0/5-iso PGF2VI); PA(21:0/6 keto-PGF1alpha); PA(21:0/8:0); PA(21:0/a-13:0); PA(21:0/a-15:0); PA(21:0/a-17:0); PA(21:0/a-21:0); PA(21:0/a-25:0); PA(21:0/i-12:0); PA(21:0/i-13:0); PA(21:0/i-14:0); PA(21:0/i-15:0); PA(21:0/i-16:0); PA(21:0/i-17:0); PA(21:0/i-18:0); PA(21:0/i-19:0); PA(21:0/i-20:0); PA(21:0/i-21:0); PA(21:0/i-22:0); PA(21:0/i-24:0); PA(21:0/LTE4); PA(21:0/PGD1); PA(21:0/PGD2); PA(21:0/PGE1); PA(21:0/PGE2); PA(21:0/PGF1alpha); PA(21:0/PGF2alpha); PA(21:0/PGJ2); PA(21:0/TXB2); PA(22:0/10:0); PA(22:0/12:0); PA(22:0/13:0); PA(22:0/14:0); PA(22:0/14:1(9Z)); PA(22:0/15:0); PA(22:0/16:0); PA(22:0/16:1(9Z)); PA(22:0/17:0); PA(22:0/18:0); PA(22:0/18:1(11Z)); PA(22:0/18:1(12Z)-2OH(9,10)); PA(22:0/18:1(12Z)-O(9S,10R)); PA(22:0/18:1(9Z)); PA(22:0/18:1(9Z)-O(12,13)); PA(22:0/18:2(10E,12Z)+=O(9)); PA(22:0/18:2(9Z,11E)+=O(13)); PA(22:0/18:2(9Z,12Z)); PA(22:0/18:3(10,12,15)-OH(9)); PA(22:0/18:3(6Z,9Z,12Z)); PA(22:0/18:3(9,11,15)-OH(13)); PA(22:0/18:3(9Z,12Z,15Z)); PA(22:0/18:4(6Z,9Z,12Z,15Z)); PA(22:0/19:0); PA(22:0/20:0); PA(22:0/20:1(11Z)); PA(22:0/20:2(11Z,14Z)); PA(22:0/20:3(5Z,11Z,14Z)-O(8,9)); PA(22:0/20:3(5Z,8Z,11Z)); PA(22:0/20:3(5Z,8Z,11Z)-O(14R,15S)); PA(22:0/20:3(5Z,8Z,14Z)-O(11S,12R)); PA(22:0/20:3(6,8,11)-OH(5)); PA(22:0/20:3(8Z,11Z,14Z)); PA(22:0/20:3(8Z,11Z,14Z)-2OH(5,6)); PA(22:0/20:3(8Z,11Z,14Z)-O(5,6)); PA(22:0/20:4(5E,8Z,12Z,14Z)-OH(11R)); PA(22:0/20:4(5Z,7E,11Z,14Z)-OH(9)); PA(22:0/20:4(5Z,8Z,10E,14Z)-OH(12S)); PA(22:0/20:4(5Z,8Z,11Z,13E)+=O(15)); PA(22:0/20:4(5Z,8Z,11Z,13E)-OH(15S)); PA(22:0/20:4(5Z,8Z,11Z,14Z)); PA(22:0/20:4(5Z,8Z,11Z,14Z)-OH(16R)); PA(22:0/20:4(5Z,8Z,11Z,14Z)-OH(17)); PA(22:0/20:4(5Z,8Z,11Z,14Z)-OH(18R)); PA(22:0/20:4(5Z,8Z,11Z,14Z)-OH(19S)); PA(22:0/20:4(5Z,8Z,11Z,14Z)-OH(20)); PA(22:0/20:4(6E,8Z,11Z,13E)-2OH(5S,15S)); PA(22:0/20:4(6E,8Z,11Z,14Z)+=O(5)); PA(22:0/20:4(6E,8Z,11Z,14Z)-OH(5S)); PA(22:0/20:4(6Z,8E,10E,14Z)-2OH(5S,12R)); PA(22:0/20:4(7E,9E,11Z,13E)-3OH(5S,6R,15S)); PA(22:0/20:4(8Z,11Z,14Z,17Z)); PA(22:0/20:4(8Z,11Z,14Z,17Z)-2OH(5S,6R)); PA(22:0/20:5(5Z,8Z,10E,14Z,17Z)-OH(12)); PA(22:0/20:5(5Z,8Z,11Z,14Z,16E)-OH(18)); PA(22:0/20:5(5Z,8Z,11Z,14Z,16E)-OH(18R)); PA(22:0/20:5(5Z,8Z,11Z,14Z,17Z)); PA(22:0/20:5(6E,8Z,11Z,14Z,17Z)-OH(5)); PA(22:0/20:5(7Z,9Z,11E,13E,17Z)-3OH(5,6,15)); PA(22:0/21:0); PA(22:0/22:0); PA(22:0/22:1(13Z)); PA(22:0/22:2(13Z,16Z)); PA(22:0/22:4(7Z,10Z,13Z,16Z)); PA(22:0/22:5(4Z,7Z,10Z,13Z,16Z)); PA(22:0/22:5(4Z,7Z,10Z,13Z,19Z)-O(16,17)); PA(22:0/22:5(7Z,10Z,13Z,16Z,19Z)); PA(22:0/22:6(4Z,7Z,10Z,12E,16Z,19Z)-OH(14)); PA(22:0/22:6(4Z,7Z,10Z,13E,15E,19Z)-OH(17)); PA(22:0/22:6(4Z,7Z,10Z,13Z,16Z,19Z)); PA(22:0/22:6(4Z,7Z,11E,13Z,15E,19Z)-2OH(10S,17)); PA(22:0/22:6(4Z,8Z,10Z,13Z,16Z,19Z)-OH(7)); PA(22:0/22:6(5Z,7Z,10Z,13Z,16Z,19Z)-OH(4)); PA(22:0/22:6(5Z,8E,10Z,13Z,15E,19Z)-2OH(7S, 17S)); PA(22:0/24:0); PA(22:0/24:1(15Z)); PA(22:0/5-iso PGF2VI); PA(22:0/6 keto-PGF1alpha); PA(22:0/8:0); PA(22:0/a-13:0); PA(22:0/a-15:0); PA(22:0/a-17:0); PA(22:0/a-21:0); PA(22:0/a-25:0); PA(22:0/i-12:0); PA(22:0/i-13:0); PA(22:0/i-14:0); PA(22:0/i-15:0); PA(22:0/i-16:0); PA(22:0/i-17:0); PA(22:0/i-18:0); PA(22:0/i-19:0); PA(22:0/i-20:0); PA(22:0/i-21:0); PA(22:0/i-22:0); PA(22:0/i-24:0); PA(22:0/LTE4); PA(22:0/PGD1); PA(22:0/PGD2); PA(22:0/PGE1); PA(22:0/PGE2); PA(22:0/PGF1alpha); PA(22:0/PGF2alpha); PA(22:0/PGJ2); PA(22:0/TXB2); PA(22:1(13Z)/14:0); PA(22:1(13Z)/14:1(9Z)); PA(22:1(13Z)/15:0); PA(22:1(13Z)/16:0); PA(22:1(13Z)/16:1(9Z)); PA(22:1(13Z)/18:0); PA(22:1(13Z)/18:1(11Z)); PA(22:1(13Z)/18:1(12Z)-2OH(9,10)); PA(22:1(13Z)/18:1(12Z)-O(9S,10R)); PA(22:1(13Z)/18:1(9Z)); PA(22:1(13Z)/18:1(9Z)-O(12,13)); PA(22:1(13Z)/18:2(10E,12Z)+=O(9)); PA(22:1(13Z)/18:2(9Z,11E)+=O(13)); PA(22:1(13Z)/18:2(9Z,12Z)); PA(22:1(13Z)/18:3(10,12,15)-OH(9)); PA(22:1(13Z)/18:3(6Z,9Z,12Z)); PA(22:1(13Z)/18:3(9,11,15)-OH(13)); PA(22:1(13Z)/18:3(9Z,12Z,15Z)); PA(22:1(13Z)/18:4(6Z,9Z,12Z,15Z)); PA(22:1(13Z)/19:2(10Z,13Z)); PA(22:1(13Z)/20:0); PA(22:1(13Z)/20:1(11Z)); PA(22:1(13Z)/20:2(11Z,14Z)); PA(22:1(13Z)/20:3(5Z,11Z,14Z)-O(8,9)); PA(22:1(13Z)/20:3(5Z,8Z,11Z)); PA(22:1(13Z)/20:3(5Z,8Z,11Z)-O(14R,15S)); PA(22:1(13Z)/20:3(5Z,8Z,14Z)-O(11S,12R)); PA(22:1(13Z)/20:3(6,8,11)-OH(5)); PA(22:1(13Z)/20:3(8Z,11Z,14Z)); PA(22:1(13Z)/20:3(8Z,11Z,14Z)-2OH(5,6)); PA(22:1(13Z)/20:3(8Z,11Z,14Z)-O(5,6)); PA(22:1(13Z)/20:4(5E,8Z,12Z,14Z)-OH(11R)); PA(22:1(13Z)/20:4(5Z,7E,11Z,14Z)-OH(9)); PA(22:1(13Z)/20:4(5Z,8Z,10E,14Z)-OH(12S)); PA(22:1(13Z)/20:4(5Z,8Z,11Z,13E)+=O(15)); PA(22:1(13Z)/20:4(5Z,8Z,11Z,13E)-OH(15S)); PA(22:1(13Z)/20:4(5Z,8Z,11Z,14Z)); PA(22:1(13Z)/20:4(5Z,8Z,11Z,14Z)-OH(16R)); PA(22:1(13Z)/20:4(5Z,8Z,11Z,14Z)-OH(17)); PA(22:1(13Z)/20:4(5Z,8Z,11Z,14Z)-OH(18R)); PA(22:1(13Z)/20:4(5Z,8Z,11Z,14Z)-OH(19S)); PA(22:1(13Z)/20:4(5Z,8Z,11Z,14Z)-OH(20)); PA(22:1(13Z)/20:4(6E,8Z,11Z,13E)-2OH(5S,15S)); PA(22:1(13Z)/20:4(6E,8Z,11Z,14Z)+=O(5)); PA(22:1(13Z)/20:4(6E,8Z,11Z,14Z)-OH(5S)); PA(22:1(13Z)/20:4(6Z,8E,10E,14Z)-2OH(5S,12R)); PA(22:1(13Z)/20:4(7E,9E,11Z,13E)-3OH(5S,6R,15S)); PA(22:1(13Z)/20:4(8Z,11Z,14Z,17Z)); PA(22:1(13Z)/20:4(8Z,11Z,14Z,17Z)-2OH(5S,6R)); PA(22:1(13Z)/20:5(5Z,8Z,10E,14Z,17Z)-OH(12)); PA(22:1(13Z)/20:5(5Z,8Z,11Z,14Z,16E)-OH(18)); PA(22:1(13Z)/20:5(5Z,8Z,11Z,14Z,16E)-OH(18R)); PA(22:1(13Z)/20:5(5Z,8Z,11Z,14Z,17Z)); PA(22:1(13Z)/20:5(6E,8Z,11Z,14Z,17Z)-OH(5)); PA(22:1(13Z)/20:5(7Z,9Z,11E,13E,17Z)-3OH(5,6,15)); PA(22:1(13Z)/22:0); PA(22:1(13Z)/22:1(13Z)); PA(22:1(13Z)/22:2(13Z,16Z)); PA(22:1(13Z)/22:4(7Z,10Z,13Z,16Z)); PA(22:1(13Z)/22:5(4Z,7Z,10Z,13Z,16Z)); PA(22:1(13Z)/22:5(4Z,7Z,10Z,13Z,19Z)-O(16,17)); PA(22:1(13Z)/22:5(7Z,10Z,13Z,16Z,19Z)); PA(22:1(13Z)/22:6(4Z,7Z,10Z,12E,16Z,19Z)-OH(14)); PA(22:1(13Z)/22:6(4Z,7Z,10Z,13E,15E,19Z)-OH(17)); PA(22:1(13Z)/22:6(4Z,7Z,10Z,13Z,16Z,19Z)); PA(22:1(13Z)/22:6(4Z,7Z,11E,13Z,15E,19Z)-2OH(10S,17)); PA(22:1(13Z)/22:6(4Z,8Z,10Z,13Z,16Z,19Z)-OH(7)); PA(22:1(13Z)/22:6(5Z,7Z,10Z,13Z,16Z,19Z)-OH(4)); PA(22:1(13Z)/22:6(5Z,8E,10Z,13Z,15E,19Z)-2OH(7S, 17S)); PA(22:1(13Z)/24:0); PA(22:1(13Z)/24:1(15Z)); PA(22:1(13Z)/5-iso PGF2VI); PA(22:1(13Z)/6 keto-PGF1alpha); PA(22:1(13Z)/LTE4); PA(22:1(13Z)/PGD1); PA(22:1(13Z)/PGD2); PA(22:1(13Z)/PGE1); PA(22:1(13Z)/PGE2); PA(22:1(13Z)/PGF1alpha); PA(22:1(13Z)/PGF2alpha); PA(22:1(13Z)/PGJ2); PA(22:1(13Z)/TXB2); PA(22:2(13Z,16Z)/14:0); PA(22:2(13Z,16Z)/14:1(9Z)); PA(22:2(13Z,16Z)/15:0); PA(22:2(13Z,16Z)/16:0); PA(22:2(13Z,16Z)/16:1(9Z)); PA(22:2(13Z,16Z)/18:0); PA(22:2(13Z,16Z)/18:1(11Z)); PA(22:2(13Z,16Z)/18:1(12Z)-2OH(9,10)); PA(22:2(13Z,16Z)/18:1(12Z)-O(9S,10R)); PA(22:2(13Z,16Z)/18:1(9Z)); PA(22:2(13Z,16Z)/18:1(9Z)-O(12,13)); PA(22:2(13Z,16Z)/18:2(10E,12Z)+=O(9)); PA(22:2(13Z,16Z)/18:2(9Z,11E)+=O(13)); PA(22:2(13Z,16Z)/18:2(9Z,12Z)); PA(22:2(13Z,16Z)/18:3(10,12,15)-OH(9)); PA(22:2(13Z,16Z)/18:3(6Z,9Z,12Z)); PA(22:2(13Z,16Z)/18:3(9,11,15)-OH(13)); PA(22:2(13Z,16Z)/18:3(9Z,12Z,15Z)); PA(22:2(13Z,16Z)/18:4(6Z,9Z,12Z,15Z)); PA(22:2(13Z,16Z)/20:0); PA(22:2(13Z,16Z)/20:1(11Z)); PA(22:2(13Z,16Z)/20:2(11Z,14Z)); PA(22:2(13Z,16Z)/20:3(5Z,11Z,14Z)-O(8,9)); PA(22:2(13Z,16Z)/20:3(5Z,8Z,11Z)); PA(22:2(13Z,16Z)/20:3(5Z,8Z,11Z)-O(14R,15S)); PA(22:2(13Z,16Z)/20:3(5Z,8Z,14Z)-O(11S,12R)); PA(22:2(13Z,16Z)/20:3(6,8,11)-OH(5)); PA(22:2(13Z,16Z)/20:3(8Z,11Z,14Z)); PA(22:2(13Z,16Z)/20:3(8Z,11Z,14Z)-2OH(5,6)); PA(22:2(13Z,16Z)/20:3(8Z,11Z,14Z)-O(5,6)); PA(22:2(13Z,16Z)/20:4(5E,8Z,12Z,14Z)-OH(11R)); PA(22:2(13Z,16Z)/20:4(5Z,7E,11Z,14Z)-OH(9)); PA(22:2(13Z,16Z)/20:4(5Z,8Z,10E,14Z)-OH(12S)); PA(22:2(13Z,16Z)/20:4(5Z,8Z,11Z,13E)+=O(15)); PA(22:2(13Z,16Z)/20:4(5Z,8Z,11Z,13E)-OH(15S)); PA(22:2(13Z,16Z)/20:4(5Z,8Z,11Z,14Z)); PA(22:2(13Z,16Z)/20:4(5Z,8Z,11Z,14Z)-OH(16R)); PA(22:2(13Z,16Z)/20:4(5Z,8Z,11Z,14Z)-OH(17)); PA(22:2(13Z,16Z)/20:4(5Z,8Z,11Z,14Z)-OH(18R)); PA(22:2(13Z,16Z)/20:4(5Z,8Z,11Z,14Z)-OH(19S)); PA(22:2(13Z,16Z)/20:4(5Z,8Z,11Z,14Z)-OH(20)); PA(22:2(13Z,16Z)/20:4(6E,8Z,11Z,13E)-2OH(5S,15S)); PA(22:2(13Z,16Z)/20:4(6E,8Z,11Z,14Z)+=O(5)); PA(22:2(13Z,16Z)/20:4(6E,8Z,11Z,14Z)-OH(5S)); PA(22:2(13Z,16Z)/20:4(6Z,8E,10E,14Z)-2OH(5S,12R)); PA(22:2(13Z,16Z)/20:4(7E,9E,11Z,13E)-3OH(5S,6R,15S)); PA(22:2(13Z,16Z)/20:4(8Z,11Z,14Z,17Z)); PA(22:2(13Z,16Z)/20:4(8Z,11Z,14Z,17Z)-2OH(5S,6R)); PA(22:2(13Z,16Z)/20:5(5Z,8Z,10E,14Z,17Z)-OH(12)); PA(22:2(13Z,16Z)/20:5(5Z,8Z,11Z,14Z,16E)-OH(18)); PA(22:2(13Z,16Z)/20:5(5Z,8Z,11Z,14Z,16E)-OH(18R)); PA(22:2(13Z,16Z)/20:5(5Z,8Z,11Z,14Z,17Z)); PA(22:2(13Z,16Z)/20:5(6E,8Z,11Z,14Z,17Z)-OH(5)); PA(22:2(13Z,16Z)/20:5(7Z,9Z,11E,13E,17Z)-3OH(5,6,15)); PA(22:2(13Z,16Z)/22:0); PA(22:2(13Z,16Z)/22:1(13Z)); PA(22:2(13Z,16Z)/22:2(13Z,16Z)); PA(22:2(13Z,16Z)/22:4(7Z,10Z,13Z,16Z))

Protein: Diacylglycerol kinase alpha (gene DGKA, UniProt P23743, HMDBP00233, locus 12q13.3); also called 80 kDa diacylglycerol kinase, DAG kinase alpha, DGK-alpha, Diglyceride kinase alpha (part 9 of 13)